Pathway: Tryptophan metabolism - Corynebacterium diphtheriae PW8
KEGG pathway cdw00380
Organism: Corynebacterium diphtheriae PW8 (Prokaryotes > Bacteria > Actinomycetota > Corynebacterium)
Projected from a reference pathway through KEGG orthologs, so not all of it need apply to this organism.
Class: Metabolism > Amino acid metabolism

## Reactions
- 3-Hydroxyanthranilate => Cinnavalininate. 2 3-Hydroxyanthranilate + 4 Oxygen <=> Cinnavalininate + 2 Superoxide + 2 Hydrogen peroxide + 2 H+ (R02670, EC 1.11.1.6). Catalysed by catalase: katA (CDPW8_0295).
- 2-Oxoadipate => Glutaryl-CoA. 2-Oxoadipate + CoA + NAD+ <=> Glutaryl-CoA + CO2 + NADH + H+ (R01933, EC 1.2.1.-). Catalysed by dihydrolipoyl dehydrogenase: lpd (CDPW8_0369).
